Cardiolipin Biosynthesis CL(18:0/10:0/10:0/10:0) (SMP0670457)

Organism: Escherichia coli (strain SE11)
Category: Metabolite Pathway / Metabolic
Propagated by homology from SMP0641521

Summary
Phospholipids are membrane components in E. coli. The major phospholipids of E. coli are phosphatidylethanolamine, phosphatidylglycerol, and cardiolipin. All phospholipids contain sn-glycerol-3-phosphate esterified with fatty acids at the sn-1 and sn-2 positions. The reaction starts from a glycerone phosphate (dihydroxyacetone phosphate) produced in glycolysis. The glycerone phosphate is transformed into an sn-glycerol 3-phosphate (glycerol 3 phosphate) by NADPH-driven glycerol-3-phosphate dehydrogenase. sn-Glycerol 3-phosphate is transformed to a 1-acyl-sn-glycerol 3-phosphate (lysophosphatidic acid). This can be achieved by an sn-glycerol-3-phosphate acyltransferase that interacts either with a long-chain acyl-CoA or with an acyl-[acp]. The 1-acyl-sn-glycerol 3-phosphate is transformed into a 1,2-diacyl-sn-glycerol 3-phosphate (phosphatidic acid) through a 1-acylglycerol-3-phosphate O-acyltransferase. This compound is then converted into a CPD-diacylglycerol through a CTP phosphatidate cytididyltransferase. CPD-diacylglycerol can be transformed either into an L-1-phosphatidylserine or an L-1-phosphatidylglycerol-phosphate through a phosphatidylserine synthase or a phosphatidylglycerophosphate synthase, respectively. The L-1-phosphatidylserine transforms into L-1-phosphatidylethanolamine through a phosphatidylserine decarboxylase. On the other hand, L-1-phosphatidylglycerol-phosphate gets transformed into an L-1-phosphatidyl-glycerol through a phosphatidylglycerophosphatase. These 2 products combine to produce a cardiolipin and an ethanolamine. The L-1 phosphatidyl-glycerol can also interact with cardiolipin synthase resulting in a glycerol and a cardiolipin.